A KEGG organism pathway
Organism: Ralstonia solanacearum UY031 (Prokaryotes > Bacteria > Betaproteobacteria > Ralstonia)
Projected from a reference pathway through KEGG orthologs, so not all of it need apply to this organism.
Only part of this genome's gene assignments is listed here.

## Interactions and regulation (reference wiring, genes placed by orthology)
- yvqK activates Cob(II)alamin by binding.

## Genes
- metH_1 (RSUY_29850): 5-methyltetrahydrofolate--homocysteine methyltransferase [K00548; EC 2.1.1.13]
- metH_2 (RSUY_29860): 5-methyltetrahydrofolate--homocysteine methyltransferase [K00548; EC 2.1.1.13]
- yvqK (RSUY_07990): cob(I)alamin adenosyltransferase [K00798; EC 2.5.1.17]

Name of this pathway: Cobalamin transport and metabolism - Ralstonia solanacearum UY031
KEGG pathway rsy04980
Class: Organismal Systems > Digestive system
